Streptomycin biosynthesis in Mycoplasma putrefaciens Mput9231
Subsystem of Path2Models BMID000000142403, a genome-scale metabolic model of Mycoplasma putrefaciens Mput9231. It holds 1 reaction and 1 gene.
The model assigns no subsystems; reactions are grouped by the KEGG pathway of their KEGG reaction, so a group may be only a fragment of its pathway. Arrows are two-way because the pipeline did not curate directions.

reaction | equation | compartment | EC | gene rule | PMID
MNXR53829_i: alpha-D-Glucose 1-phosphate 1,6-phosphomutase | beta-D-glucose 6-phosphate(2-) <-> alpha-D-glucose 1-phosphate(2-) | intracellular | 5.4.2.2, 5.4.2.5 | MPUT9231_6200 | -